Caenorhabditis_elegans_metabolic_network_model_iCEL1273 (ImNotaGit/MTA): One carbon pool by folate
Organism: Caenorhabditis elegans
17 reactions and 8 genes.

- Folate + NADH <=> 7,8-Dihydrofolate + NAD+ in the cytosol. dihydrofolate:NAD+ oxidoreductase, encoded by dhfr-1.
- 7,8-Dihydrofolate + H+ + NADH <=> NAD+ + 5,6,7,8-Tetrahydrofolate in the cytosol. 5,6,7,8-tetrahydrofolate:NAD+ oxidoreductase, encoded by dhfr-1.
- 7,8-Dihydrofolate + H+ + NADPH <=> NADP+ + 5,6,7,8-Tetrahydrofolate in the cytosol. 5,6,7,8-tetrahydrofolate:NADP+ oxidoreductase, encoded by dhfr-1.
- ATP + Formate + 5,6,7,8-Tetrahydrofolate <=> 10-Formyltetrahydrofolate + ADP + Phosphate in the cytosol. Formate:tetrahydrofolate ligase (ADP-forming), encoded by K07E3.4.
- H2O + 5,10-Methenyltetrahydrofolate <=> 10-Formyltetrahydrofolate + H+ in the cytosol. 5,10-Methenyltetrahydrofolate 5-hydrolase (decyclizing), encoded by K07E3.4 or dao-3.
- 10-Formyltetrahydrofolate + H2O + NADP+ => CO2 + H+ + NADPH + 5,6,7,8-Tetrahydrofolate in the cytosol. 10-formyltetrahydrofolate:NADP+ oxidoreductase, encoded by alh-3.
- N1-(5-Phospho-D-ribosyl)glycinamide + 5,10-Methenyltetrahydrofolate + H2O <=> N2-Formyl-N1-(5-phospho-D-ribosyl)glycinamide + 5,6,7,8-Tetrahydrofolate + 2 H+ in the cytosol. 5'-Phosphoribosyl-N-formylglycinamide formation by 5,10-Methenyltetrahydrofolate, encoded by F38B6.4.
- Folate + NADPH <=> 7,8-Dihydrofolate + NADP+ in the cytosol. dihydrofolate:NADP+ oxidoreductase, encoded by dhfr-1.
- 5,10-Methylenetetrahydrofolate + NADP+ <=> 5,10-Methenyltetrahydrofolate + NADPH in the mitochondria. 5,10-methylenetetrahydrofolate:NADP+ oxidoreductase, encoded by K07E3.4.
- H2O + 5,10-Methenyltetrahydrofolate <=> 10-Formyltetrahydrofolate + H+ in the mitochondria. 5,10-Methenyltetrahydrofolate 5-hydrolase (decyclizing), encoded by K07E3.4 or dao-3.
- ATP + Formate + 5,6,7,8-Tetrahydrofolate <=> 10-Formyltetrahydrofolate + ADP + Phosphate in the mitochondria. Formate:tetrahydrofolate ligase (ADP-forming), encoded by K07E3.4.
- H2O + 5,10-Methenyltetrahydrofolate <=> 5-Formyltetrahydrofolate + H+ in the mitochondria. S-Aminomethyldihydrolipoylprotein:(6S)-tetrahydrofolate aminomethyltransferase (ammonia-forming), encoded by gcst-1.
- 5-Formyltetrahydrofolate + ATP => ADP + 5,10-Methenyltetrahydrofolate + Phosphate in the mitochondria. 5-Formyltetrahydrofolate cyclo-ligase (ADP-forming), encoded by Y106G6E.4.
- 5,10-Methylenetetrahydrofolate + NADP+ <=> 5,10-Methenyltetrahydrofolate + NADPH in the cytosol. 5,10-methylenetetrahydrofolate:NADP+ oxidoreductase, encoded by K07E3.4.
- 5,10-Methylenetetrahydrofolate + NAD+ <=> 5,10-Methenyltetrahydrofolate + NADH in the cytosol. 5,10-methylenetetrahydrofolate:NAD+ oxidoreductase, encoded by dao-3.
- 2 H+ + 5,10-Methylenetetrahydrofolate + NADPH <=> 5-Methyltetrahydrofolate + NADP+ in the cytosol. 5-methyltetrahydrofolate:NADP+ oxidoreductase, encoded by mthf-1.
- 2 H+ + 5,10-Methylenetetrahydrofolate + NADH <=> 5-Methyltetrahydrofolate + NAD+ in the cytosol. 5-methyltetrahydrofolate:NAD+ oxidoreductase, encoded by mthf-1.

Genes: dhfr-1, K07E3.4, dao-3, gcst-1, Y106G6E.4, mthf-1, alh-3, F38B6.4